A KEGG organism pathway
Organism: Paenarthrobacter sp. YJN-5 (Prokaryotes > Bacteria > Actinomycetota > Paenarthrobacter)
Genes are placed on KEGG's reference pathway by orthology. The organism may not use every step.
Only part of this genome's gene assignments is listed here.

## Genes
* flgB (HMI59_16920): flagellar basal-body rod protein FlgB [K02387]
* HMI59_16865: flagellar hook protein FlgE [K02390]
* flgK (HMI59_16960): flagellar hook-associated protein 1 [K02396]
* flgL (HMI59_16965): flagellar hook-associated protein 3 FlgL [K02397]
* fliD (HMI59_16945): flagellar hook-associated protein 2 [K02407]
* fliE (HMI59_16910): flagellar hook-basal body complex protein FliE [K02408]
* fliF (HMI59_16905): flagellar M-ring protein FliF [K02409]
* fliG (HMI59_16900): flagellar motor switch protein FliG [K02410]
* fliN (HMI59_16830): flagellar motor switch protein FliN [K02417]
* fliO (HMI59_16825): flagellar protein FliO/FliZ [K02418]
* fliP (HMI59_16820): flagellar biosynthesis protein FliP [K02419]
* fliQ (HMI59_16815): flagellar biosynthesis protein FliQ [K02420]
* HMI59_16810: flagellar biosynthetic protein FliR [K02421]
* fliS (HMI59_16940): flagellar secretion chaperone FliS [K02422]
* HMI59_16555: amino acid ABC transporter substrate-binding protein [K02424]

The pathway described above: Flagellar assembly - Paenarthrobacter sp. YJN-5
KEGG pathway payj02040
Class: Cellular Processes > Cell motility
